One subsystem of Path2Models BMID000000142550, a genome-scale metabolic model of Lactobacillus rhamnosus ATCC 8530: 2 reactions and 2 genes.
The model assigns no subsystems; reactions are grouped by the KEGG pathway of their KEGG reaction, so a group may be only a fragment of its pathway. Arrows are two-way because the pipeline did not curate directions.

- 2-oxoglutarate + L-tyrosine zwitterion <-> 3-(4-hydroxyphenyl)pyruvate + L-glutamate in the intracellular. L-tyrosine:2-oxoglutarate aminotransferase (EC 2.6.1.1, 2.6.1.5, 2.6.1.57, 2.6.1.9), encoded by LRHK_1435 or LRHK_1446. KEGG R00734.
- H(+) + H2O + dioxygen + L-tyrosine zwitterion <-> H(+) + NH4(+) + 3-(4-hydroxyphenyl)pyruvate + hydrogen peroxide in the intracellular. L-Tyrosine:oxygen oxidoreductase (deaminating) (EC 1.4.3.2), encoded by LRHK_1435 or LRHK_1446. KEGG R00729.

Genes: LRHK_1435, LRHK_1446

Subsystem: Isoquinoline alkaloid biosynthesis